Peptidoglycan biosynthesis in Salinibacter ruber DSM 13855
Subsystem of No description (dengxiao01/model_contorl), a genome-scale metabolic model of Salinibacter ruber DSM 13855. It holds 3 reactions and 3 genes.
The model file names no subsystems; reactions are grouped by the subsystem or pathway that their identifiers have in BiGG, VMH, KEGG or MetaCyc, so a group may be only a fragment of its pathway.

- di-trans,octa-cis-undecaprenyl diphosphate + H2O ⇌ H(+) + di-trans,octa-cis-undecaprenyl phosphate + phosphate in the generic compartment 1. mnxr109723 (EC 3.6.1.27), encoded by uppP;SRU_0337.
- UMP + di-trans-octa-cis-undecaprenyl diphospho-N-acetyl-alpha-D-muramoyl-L-alanyl-D-glutamyl-meso-2,6-diaminopimeloyl-D-alanyl-D-alanine ⇌ UDP-N-acetyl-alpha-D-muramoyl-L-alanyl-gamma-D-glutamyl-meso-2,6-diaminopimeloyl-D-alanyl-D-alanine + di-trans,octa-cis-undecaprenyl phosphate in the generic compartment 1. mnxr109725 (EC 2.7.8.13), encoded by mraY;SRU_0557.
- UDP + H(+) + di-trans-octa-cis-undecaprenyl diphospho-[N-acetyl-alpha-D-glucosaminyl-(1->4)]-N-acetyl-alpha-D-muramoyl-L-alanyl-D-glutamyl-meso-2,6-diaminopimeloyl-D-alanyl-D-alanine ⇌ UDP-N-acetyl-alpha-D-glucosamine + di-trans-octa-cis-undecaprenyl diphospho-N-acetyl-alpha-D-muramoyl-L-alanyl-D-glutamyl-meso-2,6-diaminopimeloyl-D-alanyl-D-alanine in the generic compartment 1. mnxr151860 (EC 2.4.1.227), encoded by murG;SRU_0560.

Genes: uppP;SRU_0337, mraY;SRU_0557, murG;SRU_0560